AAA027L17Balanced (celawson87/reverseEcology): Beta-Glucoside Metabolism|Fructooligosaccharides(FOS) and Raffinose Utilization|Sugar utilization in Thermotogales|Sucrose Metabolism
Organism: an organism or community that the file does not name
3 reactions and 1 gene.

reaction | equation | compartment | EC | gene rule | PMID
rxn00222: 1,4-beta-D-Glucan glucohydrolase | H2O + CELB => 2 D-Glucose | cytoplasm | 3.2.1.74, 3.2.1.21 | AAA027L17_AnnotatedGenome.CDS.1480 | -
rxn09978: beta-glucosidase (methyl-alpha-D-glucoside) | H2O + alpha-Methyl-D-glucoside <=> D-Glucose + Methanol | cytoplasm | 3.2.1.21 | AAA027L17_AnnotatedGenome.CDS.1480 | -
rxn09979: beta-glucosidase | H2O + beta-Methylglucoside <=> D-Glucose + Methanol | cytoplasm | 3.2.1.21 | AAA027L17_AnnotatedGenome.CDS.1480 | -